Pathway: Metabolic pathways - Halarchaeum sp. CBA1220 (part 1 of 5)
KEGG pathway halr01100
Organism: Halarchaeum sp. CBA1220 (Prokaryotes > Archaea > Methanobacteriota > Halarchaeum)
Genes are placed on KEGG's reference pathway by orthology. The organism may not use every step.
Class: Pathway map

## Citrate cycle (TCA cycle, Krebs cycle) (module M00009, complete in this genome)
(1) Acetyl-CoA + Oxaloacetate <=> Citrate. Citrate + CoA <=> Acetyl-CoA + H2O + Oxaloacetate (R00351, EC 2.3.3.1, 2.3.3.5). Catalysed by citrate synthase: EFA46_002555.
(2) Citrate <=> Isocitrate. Citrate <=> cis-Aconitate + H2O (R01325, EC 4.2.1.3). Catalysed by aconitate hydratase: EFA46_004685, EFA46_014395. Then: Isocitrate <=> cis-Aconitate + H2O (R01900, EC 4.2.1.3). Catalysed by aconitate hydratase: EFA46_004685, EFA46_014395. Alternatively: Citrate <=> Isocitrate (R01324, EC 4.2.1.3). Catalysed by aconitate hydratase: EFA46_004685, EFA46_014395.
(3) Isocitrate <=> 2-Oxoglutarate. Isocitrate + NADP+ <=> Oxalosuccinate + NADPH + H+ (R01899, EC 1.1.1.42). Catalysed by isocitrate dehydrogenase: icd (EFA46_001905). Then: Oxalosuccinate <=> 2-Oxoglutarate + CO2 (R00268, EC 1.1.1.42). Catalysed by isocitrate dehydrogenase: icd. Alternatively: Isocitrate + NADP+ <=> 2-Oxoglutarate + CO2 + NADPH + H+ (R00267, EC 1.1.1.42). Catalysed by isocitrate dehydrogenase: icd.
(4) 2-Oxoglutarate + Enzyme N6-(lipoyl)lysine => [Dihydrolipoyllysine-residue succinyltransferase] S-succinyldihydrolipoyllysine. Reaction R00621 then R03316 or R01700. No gene is listed for this step.
(5) [Dihydrolipoyllysine-residue succinyltransferase] S-succinyldihydrolipoyllysine => Succinyl-CoA + Enzyme N6-(dihydrolipoyl)lysine. Reaction R02570. No gene is listed for this step.
(6) Enzyme N6-(dihydrolipoyl)lysine <=> Enzyme N6-(lipoyl)lysine. Enzyme N6-(dihydrolipoyl)lysine + NAD+ <=> Enzyme N6-(lipoyl)lysine + NADH + H+ (R07618, EC 1.8.1.4). Catalysed by dihydrolipoyl dehydrogenase: lpdA (EFA46_003350).
- Alternative to steps 4-5: 2-Oxoglutarate <=> Succinyl-CoA. 2 Reduced ferredoxin + Succinyl-CoA + CO2 + 2 H+ <=> 2 Oxidized ferredoxin + 2-Oxoglutarate + CoA (R01197, EC 1.2.7.11, 1.2.7.3). Catalysed by 2-oxoglutarate/2-oxoacid ferredoxin oxidoreductase subunit alpha: EFA46_006385; 2-oxoglutarate/2-oxoacid ferredoxin oxidoreductase subunit beta: EFA46_006380.
(7) Succinyl-CoA <=> Succinate. ATP + Succinate + CoA <=> ADP + Orthophosphate + Succinyl-CoA (R00405, EC 6.2.1.5). Catalysed by succinyl-CoA synthetase alpha subunit: sucD (EFA46_000690); succinyl-CoA synthetase beta subunit: sucC (EFA46_000685).
(8) Succinate <=> Fumarate. Quinone + Succinate <=> Hydroquinone + Fumarate (R02164, EC 1.3.5.1). Catalysed by succinate dehydrogenase flavoprotein subunit: EFA46_000425; succinate dehydrogenase iron-sulfur subunit: EFA46_000420; succinate dehydrogenase cytochrome b subunit: sdhC (EFA46_000410); succinate dehydrogenase membrane anchor subunit: EFA46_000415.
(9) Fumarate <=> (S)-Malate. (S)-Malate <=> Fumarate + H2O (R01082, EC 4.2.1.2). Catalysed by fumarate hydratase, class II: EFA46_008885.
(10) (S)-Malate <=> Oxaloacetate. (S)-Malate + NAD+ <=> Oxaloacetate + NADH + H+ (R00342, EC 1.1.1.37). Catalysed by malate dehydrogenase: EFA46_004060.

## Valine/isoleucine biosynthesis, pyruvate => valine / 2-oxobutanoate => isoleucine (module M00019, complete in this genome)
(1) Pyruvate <=> (S)-2-Acetolactate. (S)-2-Acetolactate + CO2 <=> 2 Pyruvate (R00226, EC 2.2.1.6). Catalysed by acetolactate synthase I/II/III large subunit: ilvB (EFA46_000915), EFA46_010885; acetolactate synthase I/III small subunit: ilvN (EFA46_000910).
(2) (S)-2-Acetolactate <=> 3-Hydroxy-3-methyl-2-oxobutanoic acid (R05071, EC 1.1.1.86). Catalysed by ketol-acid reductoisomerase: ilvC (EFA46_000905).
(3) 3-Hydroxy-3-methyl-2-oxobutanoic acid => (R)-2,3-Dihydroxy-3-methylbutanoate. (R)-2,3-Dihydroxy-3-methylbutanoate + NADP+ <=> 3-Hydroxy-3-methyl-2-oxobutanoic acid + NADPH + H+ (R04440, EC 1.1.1.86). Catalysed by ketol-acid reductoisomerase: ilvC.
- Alternative to steps 2-3: (S)-2-Acetolactate => (R)-2,3-Dihydroxy-3-methylbutanoate. (R)-2,3-Dihydroxy-3-methylbutanoate + NADP+ <=> (S)-2-Acetolactate + NADPH + H+ (R04439, EC 1.1.1.86). Catalysed by ketol-acid reductoisomerase: ilvC.
(4) (R)-2,3-Dihydroxy-3-methylbutanoate <=> 3-Methyl-2-oxobutanoic acid. (R)-2,3-Dihydroxy-3-methylbutanoate <=> 3-Methyl-2-oxobutanoic acid + H2O (R04441, EC 4.2.1.9). Catalysed by dihydroxy-acid dehydratase: ilvD (EFA46_001295).
(5) 3-Methyl-2-oxobutanoic acid <=> L-Valine. L-Valine + 2-Oxoglutarate <=> 3-Methyl-2-oxobutanoic acid + L-Glutamate (R01214, EC 2.6.1.42). Catalysed by branched-chain amino acid aminotransferase: EFA46_002470, EFA46_006675.
(6) New starting compound: 2-Oxobutanoate <=> (S)-2-Aceto-2-hydroxybutanoate. Pyruvate + 2-Oxobutanoate <=> (S)-2-Aceto-2-hydroxybutanoate + CO2 (R08648, EC 2.2.1.6). Catalysed by acetolactate synthase I/II/III large subunit: ilvB, EFA46_010885; acetolactate synthase I/III small subunit: ilvN.
(7) (S)-2-Aceto-2-hydroxybutanoate <=> (R)-3-Hydroxy-3-methyl-2-oxopentanoate (R05069, EC 1.1.1.86). Catalysed by ketol-acid reductoisomerase: ilvC.
(8) (R)-3-Hydroxy-3-methyl-2-oxopentanoate => (R)-2,3-Dihydroxy-3-methylpentanoate. (R)-2,3-Dihydroxy-3-methylpentanoate + NADP+ <=> (R)-3-Hydroxy-3-methyl-2-oxopentanoate + NADPH + H+ (R05068, EC 1.1.1.86). Catalysed by ketol-acid reductoisomerase: ilvC.
(9) (R)-2,3-Dihydroxy-3-methylpentanoate <=> (S)-3-Methyl-2-oxopentanoic acid. (R)-2,3-Dihydroxy-3-methylpentanoate <=> (S)-3-Methyl-2-oxopentanoic acid + H2O (R05070, EC 4.2.1.9). Catalysed by dihydroxy-acid dehydratase: ilvD.
(10) (S)-3-Methyl-2-oxopentanoic acid <=> L-Isoleucine. L-Isoleucine + 2-Oxoglutarate <=> (S)-3-Methyl-2-oxopentanoic acid + L-Glutamate (R02199, EC 2.6.1.42). Catalysed by branched-chain amino acid aminotransferase: EFA46_002470, EFA46_006675.

## De novo purine biosynthesis, PRPP + glutamine => IMP (module M00048, complete in this genome)
(1) 5-Phospho-alpha-D-ribose 1-diphosphate + L-Glutamine <=> 5-Phosphoribosylamine. 5-Phosphoribosylamine + Diphosphate + L-Glutamate <=> L-Glutamine + 5-Phospho-alpha-D-ribose 1-diphosphate + H2O (R01072, EC 2.4.2.14). Catalysed by amidophosphoribosyltransferase: purF (EFA46_000145).
(2) 5-Phosphoribosylamine <=> 5'-Phosphoribosylglycinamide. ATP + 5-Phosphoribosylamine + Glycine <=> ADP + Orthophosphate + 5'-Phosphoribosylglycinamide (R04144, EC 6.3.4.13). Catalysed by phosphoribosylamine---glycine ligase: purD (EFA46_000080), EFA46_010610.
(3) 5'-Phosphoribosylglycinamide <=> 5'-Phosphoribosyl-N-formylglycinamide. 10-Formyltetrahydrofolate + 5'-Phosphoribosylglycinamide <=> Tetrahydrofolate + 5'-Phosphoribosyl-N-formylglycinamide (R04325, EC 2.1.2.2). Catalysed by phosphoribosylglycinamide/phosphoribosylaminoimidazolecarboxamide formyltransferase: purH (EFA46_006605).
(4) 5'-Phosphoribosyl-N-formylglycinamide <=> 2-(Formamido)-N1-(5'-phosphoribosyl)acetamidine. ATP + 5'-Phosphoribosyl-N-formylglycinamide + L-Glutamine + H2O <=> ADP + Orthophosphate + 2-(Formamido)-N1-(5'-phosphoribosyl)acetamidine + L-Glutamate (R04463, EC 6.3.5.3). Catalysed by phosphoribosylformylglycinamidine synthase subunit PurS: purS (EFA46_002170); phosphoribosylformylglycinamidine synthase subunit PurQ / glutaminase: purQ (EFA46_002175); phosphoribosylformylglycinamidine synthase subunit PurL: purL (EFA46_009800).
(5) 2-(Formamido)-N1-(5'-phosphoribosyl)acetamidine <=> Aminoimidazole ribotide. ATP + 2-(Formamido)-N1-(5'-phosphoribosyl)acetamidine <=> ADP + Orthophosphate + Aminoimidazole ribotide (R04208, EC 6.3.3.1). Catalysed by phosphoribosylformylglycinamidine cyclo-ligase: EFA46_009475.
(6) Aminoimidazole ribotide <=> 5-Carboxyamino-1-(5-phospho-D-ribosyl)imidazole. ATP + Aminoimidazole ribotide + HCO3- <=> ADP + Orthophosphate + 5-Carboxyamino-1-(5-phospho-D-ribosyl)imidazole (R07404, EC 6.3.4.18). Catalysed by 5-(carboxyamino)imidazole ribonucleotide synthase: EFA46_007000.
(7) 5-Carboxyamino-1-(5-phospho-D-ribosyl)imidazole <=> 1-(5-Phospho-D-ribosyl)-5-amino-4-imidazolecarboxylate (R07405, EC 5.4.99.18). Catalysed by 5-(carboxyamino)imidazole ribonucleotide mutase: purE (EFA46_006995).
(8) 1-(5-Phospho-D-ribosyl)-5-amino-4-imidazolecarboxylate <=> 1-(5'-Phosphoribosyl)-5-amino-4-(N-succinocarboxamide)-imidazole. ATP + 1-(5-Phospho-D-ribosyl)-5-amino-4-imidazolecarboxylate + L-Aspartate <=> ADP + Orthophosphate + 1-(5'-Phosphoribosyl)-5-amino-4-(N-succinocarboxamide)-imidazole (R04591, EC 6.3.2.6). Catalysed by phosphoribosylaminoimidazole-succinocarboxamide synthase: EFA46_002155.
(9) 1-(5'-Phosphoribosyl)-5-amino-4-(N-succinocarboxamide)-imidazole <=> 1-(5'-Phosphoribosyl)-5-amino-4-imidazolecarboxamide. 1-(5'-Phosphoribosyl)-5-amino-4-(N-succinocarboxamide)-imidazole <=> Fumarate + 1-(5'-Phosphoribosyl)-5-amino-4-imidazolecarboxamide (R04559, EC 4.3.2.2). Catalysed by adenylosuccinate lyase: purB (EFA46_006600).
(10) 1-(5'-Phosphoribosyl)-5-amino-4-imidazolecarboxamide <=> 1-(5'-Phosphoribosyl)-5-formamido-4-imidazolecarboxamide. 10-Formyltetrahydrofolate + 1-(5'-Phosphoribosyl)-5-amino-4-imidazolecarboxamide <=> Tetrahydrofolate + 1-(5'-Phosphoribosyl)-5-formamido-4-imidazolecarboxamide (R04560, EC 2.1.2.3). Catalysed by phosphoribosylglycinamide/phosphoribosylaminoimidazolecarboxamide formyltransferase: purH.
(11) 1-(5'-Phosphoribosyl)-5-formamido-4-imidazolecarboxamide <=> IMP. IMP + H2O <=> 1-(5'-Phosphoribosyl)-5-formamido-4-imidazolecarboxamide (R01127, EC 3.5.4.10). Catalysed by IMP cyclohydrolase: EFA46_004020.

## Gluconeogenesis, oxaloacetate => fructose-6P (module M00003, complete in this genome)
(1) Oxaloacetate <=> Phosphoenolpyruvate. ATP + Oxaloacetate <=> ADP + Phosphoenolpyruvate + CO2 (R00341, EC 4.1.1.49). Catalysed by phosphoenolpyruvate carboxykinase (ATP): EFA46_012905.
(2) Phosphoenolpyruvate <=> 2-Phospho-D-glycerate. 2-Phospho-D-glycerate <=> Phosphoenolpyruvate + H2O (R00658, EC 4.2.1.11). Catalysed by enolase 1/2/3: eno (EFA46_008440).
(3) 2-Phospho-D-glycerate <=> 3-Phospho-D-glycerate (R01518, EC 5.4.2.12). Catalysed by 2,3-bisphosphoglycerate-independent phosphoglycerate mutase: EFA46_001965.
(4) 3-Phospho-D-glycerate <=> 3-Phospho-D-glyceroyl phosphate. ATP + 3-Phospho-D-glycerate <=> ADP + 3-Phospho-D-glyceroyl phosphate (R01512, EC 2.7.2.3). Catalysed by phosphoglycerate kinase: EFA46_004925.
(5) 3-Phospho-D-glyceroyl phosphate <=> D-Glyceraldehyde 3-phosphate. D-Glyceraldehyde 3-phosphate + Orthophosphate + NAD+ <=> 3-Phospho-D-glyceroyl phosphate + NADH + H+ (R01061, EC 1.2.1.12, 1.2.1.59). Catalysed by glyceraldehyde 3-phosphate dehydrogenase (phosphorylating): gap (EFA46_004920); glyceraldehyde-3-phosphate dehydrogenase (NAD(P)+) (phosphorylating): EFA46_004935. Alternatively: D-Glyceraldehyde 3-phosphate + Orthophosphate + NADP+ <=> 3-Phospho-D-glyceroyl phosphate + NADPH + H+ (R01063, EC 1.2.1.59). Catalysed by glyceraldehyde-3-phosphate dehydrogenase (NAD(P)+) (phosphorylating): EFA46_004935.
(6) D-Glyceraldehyde 3-phosphate <=> Glycerone phosphate (R01015, EC 5.3.1.1). Catalysed by triosephosphate isomerase (TIM): tpiA (EFA46_008345).
(7) Glycerone phosphate + D-Glyceraldehyde 3-phosphate <=> D-Fructose 1,6-bisphosphate. D-Fructose 1,6-bisphosphate <=> Glycerone phosphate + D-Glyceraldehyde 3-phosphate (R01068, EC 4.1.2.13). Catalysed by fructose-bisphosphate aldolase, class II: EFA46_011880; fructose-bisphosphate aldolase, class I: EFA46_011850; fructose-bisphosphate aldolase / 2-amino-3,7-dideoxy-D-threo-hept-6-ulosonate synthase: EFA46_006155.
(8) D-Fructose 1,6-bisphosphate <=> D-Fructose 6-phosphate. D-Fructose 1,6-bisphosphate + H2O <=> D-Fructose 6-phosphate + Orthophosphate (R00762, EC 3.1.3.11). Catalysed by fructose-1,6-bisphosphatase I: EFA46_008030.

## Deoxyribonucleotide biosynthesis, ADP/GDP/CDP/UDP => dATP/dGTP/dCTP/dUTP (module M00053, complete in this genome)
(1) ADP <=> dADP. dADP + Thioredoxin disulfide + H2O <=> Thioredoxin + ADP (R02017, EC 1.17.4.1). Catalysed by ribonucleoside-diphosphate reductase alpha chain: EFA46_001570, EFA46_011785; ribonucleoside-diphosphate reductase beta chain: EFA46_011780.
(2) dADP <=> dATP. ATP + dADP <=> ADP + dATP (R01137, EC 2.7.4.6). Catalysed by nucleoside-diphosphate kinase: ndk (EFA46_008375).
(3) New starting compound: GDP <=> dGDP. dGDP + Thioredoxin disulfide + H2O <=> GDP + Thioredoxin (R02019, EC 1.17.4.1). Catalysed by ribonucleoside-diphosphate reductase alpha chain: EFA46_001570, EFA46_011785; ribonucleoside-diphosphate reductase beta chain: EFA46_011780.
(4) dGDP <=> dGTP. ATP + dGDP <=> ADP + dGTP (R01857, EC 2.7.4.6). Catalysed by nucleoside-diphosphate kinase: ndk.
(5) New starting compound: CDP <=> dCDP. dCDP + Thioredoxin disulfide + H2O <=> Thioredoxin + CDP (R02024, EC 1.17.4.1). Catalysed by ribonucleoside-diphosphate reductase alpha chain: EFA46_001570, EFA46_011785; ribonucleoside-diphosphate reductase beta chain: EFA46_011780.
(6) dCDP <=> dCTP. ATP + dCDP <=> ADP + dCTP (R02326, EC 2.7.4.6). Catalysed by nucleoside-diphosphate kinase: ndk.
(7) New starting compound: UDP <=> dUDP. dUDP + Thioredoxin disulfide + H2O <=> Thioredoxin + UDP (R02018, EC 1.17.4.1). Catalysed by ribonucleoside-diphosphate reductase alpha chain: EFA46_001570, EFA46_011785; ribonucleoside-diphosphate reductase beta chain: EFA46_011780.
(8) dUDP <=> dUTP. ATP + dUDP <=> ADP + dUTP (R02331, EC 2.7.4.6). Catalysed by nucleoside-diphosphate kinase: ndk.

## Coenzyme A biosynthesis, archaea, 2-oxoisovalerate => 4-phosphopantoate => CoA (module M00914, complete in this genome)
(1) 3-Methyl-2-oxobutanoic acid <=> 2-Dehydropantoate. 5,10-Methylenetetrahydrofolate + 3-Methyl-2-oxobutanoic acid + H2O <=> Tetrahydrofolate + 2-Dehydropantoate (R01226, EC 2.1.2.11). Catalysed by 3-methyl-2-oxobutanoate hydroxymethyltransferase: panB (EFA46_000110).
(2) 2-Dehydropantoate <=> (R)-Pantoate. (R)-Pantoate + NADP+ <=> 2-Dehydropantoate + NADPH + H+ (R02472, EC 1.1.1.169). Catalysed by 2-dehydropantoate 2-reductase: EFA46_000215, EFA46_007070.
(3) (R)-Pantoate <=> (R)-4-Phosphopantoate. ATP + (R)-Pantoate <=> ADP + (R)-4-Phosphopantoate (R09378, EC 2.7.1.169). Catalysed by pantoate kinase: EFA46_005875.
(4) (R)-4-Phosphopantoate <=> D-4'-Phosphopantothenate. ATP + (R)-4-Phosphopantoate + beta-Alanine <=> AMP + Diphosphate + D-4'-Phosphopantothenate (R09379, EC 6.3.2.36). Catalysed by 4-phosphopantoate---beta-alanine ligase: EFA46_005870.
(5) D-4'-Phosphopantothenate <=> (R)-4'-Phosphopantothenoyl-L-cysteine. CTP + D-4'-Phosphopantothenate + L-Cysteine <=> CMP + Diphosphate + (R)-4'-Phosphopantothenoyl-L-cysteine (R04231, EC 6.3.2.5). Catalysed by phosphopantothenoylcysteine decarboxylase / phosphopantothenate---cysteine ligase: coaBC (EFA46_007555).
(6) (R)-4'-Phosphopantothenoyl-L-cysteine <=> Pantetheine 4'-phosphate. (R)-4'-Phosphopantothenoyl-L-cysteine <=> Pantetheine 4'-phosphate + CO2 (R03269, EC 4.1.1.36). Catalysed by phosphopantothenoylcysteine decarboxylase / phosphopantothenate---cysteine ligase: coaBC.
(7) Pantetheine 4'-phosphate <=> Dephospho-CoA. ATP + Pantetheine 4'-phosphate <=> Diphosphate + Dephospho-CoA (R03035, EC 2.7.7.3). Catalysed by pantetheine-phosphate adenylyltransferase: EFA46_010450.
(8) Dephospho-CoA <=> CoA. GTP + Dephospho-CoA <=> GDP + CoA (R12608, EC 2.7.1.237). Catalysed by GTP-dependent dephospho-CoA kinase: EFA46_002695.

## C5 isoprenoid biosynthesis, mevalonate pathway, archaea (module M00849, complete in this genome)
(1) Acetyl-CoA <=> Acetoacetyl-CoA. 2 Acetyl-CoA <=> CoA + Acetoacetyl-CoA (R00238, EC 2.3.1.9). Catalysed by acetyl-CoA C-acetyltransferase: EFA46_006850, EFA46_010060.
(2) Acetoacetyl-CoA + Acetyl-CoA <=> (S)-3-Hydroxy-3-methylglutaryl-CoA. (S)-3-Hydroxy-3-methylglutaryl-CoA + CoA <=> Acetyl-CoA + H2O + Acetoacetyl-CoA (R01978, EC 2.3.3.10). Catalysed by hydroxymethylglutaryl-CoA synthase: EFA46_000795.
(3) (S)-3-Hydroxy-3-methylglutaryl-CoA <=> (R)-Mevalonate. (R)-Mevalonate + CoA + 2 NADP+ <=> (S)-3-Hydroxy-3-methylglutaryl-CoA + 2 NADPH + 2 H+ (R02082, EC 1.1.1.34). Catalysed by hydroxymethylglutaryl-CoA reductase (NADPH): hmgA (EFA46_001930).
(4) (R)-Mevalonate <=> (R)-5-Phosphomevalonate. ATP + (R)-Mevalonate <=> ADP + (R)-5-Phosphomevalonate (R02245, EC 2.7.1.36). Catalysed by mevalonate kinase: mvk (EFA46_008420).
(5) (R)-5-Phosphomevalonate <=> trans-Anhydromevalonate 5-phosphate. Reaction R12894. No gene is listed for this step.
(6) trans-Anhydromevalonate 5-phosphate <=> Isopentenyl phosphate. Reaction R12895. No gene is listed for this step.
- Alternative to steps 5-6: (R)-5-Phosphomevalonate <=> Isopentenyl phosphate. (R)-5-Phosphomevalonate + ATP <=> Isopentenyl phosphate + ADP + Orthophosphate + CO2 (R10561, EC 4.1.1.99). Catalysed by phosphomevalonate decarboxylase: EFA46_007505.
(7) From the product of step 3: (R)-Mevalonate <=> (R)-Mevalonate 3-phosphate. Reaction R10779. No gene is listed for this step.
(8) (R)-Mevalonate 3-phosphate <=> (R)-Mevalonate 3,5-bisphosphate. Reaction R10780. No gene is listed for this step.
(9) (R)-Mevalonate 3,5-bisphosphate <=> Isopentenyl phosphate. Reaction R10781. No gene is listed for this step.
(10) Isopentenyl phosphate <=> Isopentenyl diphosphate. ATP + Isopentenyl phosphate <=> ADP + Isopentenyl diphosphate (R10093, EC 2.7.4.26). Catalysed by isopentenyl phosphate kinase: EFA46_008415.
(11) Isopentenyl diphosphate <=> Dimethylallyl diphosphate (R01123, EC 5.3.3.2). Catalysed by isopentenyl-diphosphate Delta-isomerase: EFA46_001675.

## Tryptophan biosynthesis, chorismate => tryptophan (module M00023, complete in this genome)
(1) Chorismate <=> Anthranilate. Chorismate + Ammonia <=> Anthranilate + Pyruvate + H2O (R00985, EC 4.1.3.27). Catalysed by anthranilate synthase component I: trpE (EFA46_001555), pabB (EFA46_006685); anthranilate synthase component II: EFA46_001560. Alternatively: Chorismate + L-Glutamine <=> Anthranilate + Pyruvate + L-Glutamate (R00986, EC 4.1.3.27). Catalysed by anthranilate synthase component I: trpE, pabB; anthranilate synthase component II: EFA46_001560.
(2) Anthranilate <=> N-(5-Phospho-D-ribosyl)anthranilate. N-(5-Phospho-D-ribosyl)anthranilate + Diphosphate <=> Anthranilate + 5-Phospho-alpha-D-ribose 1-diphosphate (R01073, EC 2.4.2.18). Catalysed by anthranilate phosphoribosyltransferase: trpD (EFA46_001545), EFA46_002045.
(3) N-(5-Phospho-D-ribosyl)anthranilate <=> 1-(2-Carboxyphenylamino)-1-deoxy-D-ribulose 5-phosphate (R03509, EC 5.3.1.24). Catalysed by phosphoribosylanthranilate isomerase: EFA46_001550.
(4) 1-(2-Carboxyphenylamino)-1-deoxy-D-ribulose 5-phosphate <=> Indoleglycerol phosphate. 1-(2-Carboxyphenylamino)-1-deoxy-D-ribulose 5-phosphate <=> Indoleglycerol phosphate + CO2 + H2O (R03508, EC 4.1.1.48). Catalysed by indole-3-glycerol phosphate synthase: EFA46_006170.
(5) Indoleglycerol phosphate <=> L-Tryptophan. L-Serine + Indoleglycerol phosphate <=> L-Tryptophan + D-Glyceraldehyde 3-phosphate + H2O (R02722, EC 4.2.1.20). Catalysed by tryptophan synthase alpha chain: EFA46_006160; tryptophan synthase beta chain: trpB (EFA46_002115), trpB (EFA46_006165).

## De novo pyrimidine biosynthesis, glutamine (+ PRPP) => UMP (module M00051, complete in this genome)
(1) L-Glutamine <=> Carbamoyl phosphate. 2 ATP + L-Glutamine + HCO3- + H2O <=> 2 ADP + Orthophosphate + L-Glutamate + Carbamoyl phosphate (R00575, EC 6.3.5.5). Catalysed by carbamoyl-phosphate synthase large subunit: carB (EFA46_000850); carbamoyl-phosphate synthase small subunit: carA (EFA46_000830).
(2) Carbamoyl phosphate <=> N-Carbamoyl-L-aspartate. Carbamoyl phosphate + L-Aspartate <=> Orthophosphate + N-Carbamoyl-L-aspartate (R01397, EC 2.1.3.2). Catalysed by aspartate carbamoyltransferase catalytic subunit: pyrB (EFA46_000015); aspartate carbamoyltransferase regulatory subunit: EFA46_000010.
(3) N-Carbamoyl-L-aspartate <=> (S)-Dihydroorotate. (S)-Dihydroorotate + H2O <=> N-Carbamoyl-L-aspartate (R01993, EC 3.5.2.3). Catalysed by dihydroorotase: EFA46_003205.
(4) (S)-Dihydroorotate <=> Orotate. (S)-Dihydroorotate + Quinone <=> Orotate + Hydroquinone (R01868, EC 1.3.5.2). Catalysed by dihydroorotate dehydrogenase: EFA46_003885.
(5) Orotate + 5-Phospho-alpha-D-ribose 1-diphosphate <=> Orotidine 5'-phosphate. Orotidine 5'-phosphate + Diphosphate <=> Orotate + 5-Phospho-alpha-D-ribose 1-diphosphate (R01870, EC 2.4.2.10). Catalysed by orotate phosphoribosyltransferase: EFA46_002570.
(6) Orotidine 5'-phosphate <=> UMP. Orotidine 5'-phosphate <=> UMP + CO2 (R00965, EC 4.1.1.23). Catalysed by orotidine-5'-phosphate decarboxylase: pyrF (EFA46_001490).

## Threonine biosynthesis, aspartate => homoserine => threonine (module M00018, complete in this genome)
(1) L-Aspartate <=> 4-Phospho-L-aspartate. ATP + L-Aspartate <=> ADP + 4-Phospho-L-aspartate (R00480, EC 2.7.2.4). Catalysed by aspartate kinase: EFA46_003900.
(2) 4-Phospho-L-aspartate <=> L-Aspartate 4-semialdehyde. L-Aspartate 4-semialdehyde + Orthophosphate + NADP+ <=> 4-Phospho-L-aspartate + NADPH + H+ (R02291, EC 1.2.1.11). Catalysed by aspartate-semialdehyde dehydrogenase: asd (EFA46_000585).
(3) L-Aspartate 4-semialdehyde <=> L-Homoserine. L-Homoserine + NAD+ <=> L-Aspartate 4-semialdehyde + NADH + H+ (R01773, EC 1.1.1.3). Catalysed by homoserine dehydrogenase: EFA46_005040, EFA46_013490. Alternatively: L-Homoserine + NADP+ <=> L-Aspartate 4-semialdehyde + NADPH + H+ (R01775, EC 1.1.1.3). Catalysed by homoserine dehydrogenase: EFA46_005040, EFA46_013490.
(4) L-Homoserine <=> O-Phospho-L-homoserine. ATP + L-Homoserine <=> ADP + O-Phospho-L-homoserine (R01771, EC 2.7.1.39). Catalysed by homoserine kinase: EFA46_000885.
(5) O-Phospho-L-homoserine <=> L-Threonine. O-Phospho-L-homoserine + H2O <=> L-Threonine + Orthophosphate (R01466, EC 4.2.3.1). Catalysed by threonine synthase: EFA46_004230, EFA46_007805.

## F420 biosynthesis, archaea (module M00378, complete in this genome)
(1) 5-Amino-6-(1-D-ribitylamino)uracil <=> 5-Amino-5-(4-hydroxybenzyl)-6-(D-ribitylimino)-5,6-dihydrouracil. 5-Amino-6-(1-D-ribitylamino)uracil + L-Tyrosine + S-Adenosyl-L-methionine <=> 5-Amino-5-(4-hydroxybenzyl)-6-(D-ribitylimino)-5,6-dihydrouracil + Iminoglycine + L-Methionine + 5'-Deoxyadenosine (R12161, EC 2.5.1.147). Catalysed by 5-amino-6-(D-ribitylamino)uracil---L-tyrosine 4-hydroxyphenyl transferase: cofH (EFA46_002145).
(2) 5-Amino-5-(4-hydroxybenzyl)-6-(D-ribitylimino)-5,6-dihydrouracil <=> 7,8-Didemethyl-8-hydroxy-5-deazariboflavin. 5-Amino-5-(4-hydroxybenzyl)-6-(D-ribitylimino)-5,6-dihydrouracil + S-Adenosyl-L-methionine <=> 7,8-Didemethyl-8-hydroxy-5-deazariboflavin + Ammonia + L-Methionine + 5'-Deoxyadenosine (R12162, EC 4.3.1.32). Catalysed by 7,8-didemethyl-8-hydroxy-5-deazariboflavin synthase: cofG (EFA46_002120).
(3) New starting compound: (2S)-2-Phospholactate <=> (2S)-Lactyl-2-diphospho-5'-guanosine. (2S)-2-Phospholactate + GTP <=> (2S)-Lactyl-2-diphospho-5'-guanosine + Diphosphate (R09397, EC 2.7.7.68). Catalysed by 2-phospho-L-lactate/phosphoenolpyruvate guanylyltransferase: cofC (EFA46_002105).
(4) (2S)-Lactyl-2-diphospho-5'-guanosine + 7,8-Didemethyl-8-hydroxy-5-deazariboflavin <=> Coenzyme F420-0. 7,8-Didemethyl-8-hydroxy-5-deazariboflavin + (2S)-Lactyl-2-diphospho-5'-guanosine <=> Coenzyme F420-0 + GMP (R09398, EC 2.7.8.28). Catalysed by LPPG:FO 2-phospho-L-lactate transferase: EFA46_000610.
(5) Coenzyme F420-0 <=> Coenzyme F420-1. Coenzyme F420-0 + GTP + L-Glutamate <=> Coenzyme F420-1 + GDP + Orthophosphate (R09399, EC 6.3.2.31). Catalysed by coenzyme F420-0:L-glutamate ligase / coenzyme F420-1:gamma-L-glutamate ligase: EFA46_004745.
(6) Coenzyme F420-1 <=> Coenzyme F420. Coenzyme F420-1 + GTP + L-Glutamate <=> Coenzyme F420 + GDP + Orthophosphate (R09400, EC 6.3.2.34). Catalysed by coenzyme F420-0:L-glutamate ligase / coenzyme F420-1:gamma-L-glutamate ligase: EFA46_004745.

## Semi-phosphorylative Entner-Doudoroff pathway, gluconate => glycerate-3P (module M00308, complete in this genome)
(1) D-Gluconic acid <=> 2-Dehydro-3-deoxy-D-gluconate. D-Gluconic acid <=> 2-Dehydro-3-deoxy-D-gluconate + H2O (R01538, EC 4.2.1.140). Catalysed by gluconate/galactonate dehydratase: EFA46_006425, EFA46_011035.
(2) 2-Dehydro-3-deoxy-D-gluconate <=> 2-Dehydro-3-deoxy-6-phospho-D-gluconate. ATP + 2-Dehydro-3-deoxy-D-gluconate <=> ADP + 2-Dehydro-3-deoxy-6-phospho-D-gluconate (R01541, EC 2.7.1.178). Catalysed by 2-dehydro-3-deoxyglucono/galactono-kinase: EFA46_005420.
(3) 2-Dehydro-3-deoxy-6-phospho-D-gluconate <=> D-Glyceraldehyde 3-phosphate + Pyruvate (R05605, EC 4.1.2.14, 4.1.2.55). Catalysed by 2-dehydro-3-deoxyphosphogluconate aldolase / (4S)-4-hydroxy-2-oxoglutarate aldolase: EFA46_002150.
(4) D-Glyceraldehyde 3-phosphate <=> 3-Phospho-D-glyceroyl phosphate. Reaction R01061 (gap, EFA46_004935), as in step 5 of module M00003. Alternatively: Reaction R01063 (EFA46_004935), as in step 5 of module M00003.
(5) 3-Phospho-D-glyceroyl phosphate <=> 3-Phospho-D-glycerate. Reaction R01512 (EFA46_004925), as in step 4 of module M00003.

## Pyrimidine deoxyribonucleotide biosynthesis, UDP => dTTP (module M00938, complete in this genome)
(1) UDP <=> dUDP. Reaction R02018 (EFA46_001570, EFA46_011785, EFA46_011780), as in step 7 of module M00053.
(2) dUDP <=> dUTP. Reaction R02331 (ndk), as in step 8 of module M00053.
(3) dUTP <=> dUMP. dUTP + H2O <=> dUMP + Diphosphate (R02100, EC 3.6.1.23). Catalysed by dUTP diphosphatase: EFA46_004680.
(4) dUMP <=> dTMP. 5,10-Methylenetetrahydrofolate + dUMP + NADPH + H+ <=> Tetrahydrofolate + dTMP + NADP+ (R06613, EC 2.1.1.148). Catalysed by thymidylate synthase (FAD): thyX (EFA46_008980).
(5) dTMP <=> dTDP. ATP + dTMP <=> ADP + dTDP (R02094, EC 2.7.4.9). Catalysed by dTMP kinase: EFA46_002085.
(6) dTDP <=> dTTP. ATP + dTDP <=> ADP + dTTP (R02093, EC 2.7.4.6). Catalysed by nucleoside-diphosphate kinase: ndk.

## Bacterioruberin biosynthesis, archaea, lycopene => bacterioruberin (module M01041, complete in this genome)
(1) Lycopene <=> Dihydroisopentenyldehydrorhodopin. Dimethylallyl diphosphate + Lycopene + H2O <=> Dihydroisopentenyldehydrorhodopin + Diphosphate (R12285, EC 2.5.1.150). Catalysed by lycopene elongase/hydratase (dihydrobisanhydrobacterioruberin-forming): EFA46_012295.
(2) Dihydroisopentenyldehydrorhodopin <=> Isopentenyldehydrorhodopin. Dihydroisopentenyldehydrorhodopin + Acceptor <=> Isopentenyldehydrorhodopin + Reduced acceptor (R12708, EC 1.3.99.37). Catalysed by 1-hydroxy-2-isopentenylcarotenoid 3,4-desaturase: crtI (EFA46_012300).
(3) Isopentenyldehydrorhodopin <=> Dihydrobisanhydrobacterioruberin. Dimethylallyl diphosphate + Isopentenyldehydrorhodopin + H2O <=> Dihydrobisanhydrobacterioruberin + Diphosphate (R12286, EC 2.5.1.150). Catalysed by lycopene elongase/hydratase (dihydrobisanhydrobacterioruberin-forming): EFA46_012295.
(4) Dihydrobisanhydrobacterioruberin <=> Bisanhydrobacterioruberin. Dihydrobisanhydrobacterioruberin + Acceptor <=> Bisanhydrobacterioruberin + Reduced acceptor (R12709, EC 1.3.99.37). Catalysed by 1-hydroxy-2-isopentenylcarotenoid 3,4-desaturase: crtI.
(5) Bisanhydrobacterioruberin <=> Monoanhydrobacterioruberin. Monoanhydrobacterioruberin <=> Bisanhydrobacterioruberin + H2O (R12712, EC 4.2.1.161). Catalysed by bisanhydrobacterioruberin hydratase: EFA46_012290.
(6) Monoanhydrobacterioruberin <=> Bacterioruberin. Bacterioruberin <=> Monoanhydrobacterioruberin + H2O (R12711, EC 4.2.1.161). Catalysed by bisanhydrobacterioruberin hydratase: EFA46_012290.

## Pyrimidine ribonucleotide biosynthesis, UMP => UDP/UTP,CDP/CTP (module M00052, complete in this genome)
(1) UMP <=> UDP. ATP + UMP <=> ADP + UDP (R00158, EC 2.7.4.22). Catalysed by uridylate kinase: EFA46_002460.
(2) UDP <=> UTP. ATP + UDP <=> ADP + UTP (R00156, EC 2.7.4.6). Catalysed by nucleoside-diphosphate kinase: ndk.
(3) UTP <=> CTP. ATP + UTP + Ammonia <=> ADP + Orthophosphate + CTP (R00571, EC 6.3.4.2). Catalysed by CTP synthase: EFA46_001730. Alternatively: ATP + UTP + L-Glutamine + H2O <=> ADP + Orthophosphate + CTP + L-Glutamate (R00573, EC 6.3.4.2). Catalysed by CTP synthase: EFA46_001730.
(4) CTP <=> CDP. ATP + CDP <=> ADP + CTP (R00570, EC 2.7.4.6). Catalysed by nucleoside-diphosphate kinase: ndk.

## Ornithine biosynthesis, mediated by LysW, glutamate => ornithine (module M00763, complete in this genome)
(1) L-Glutamate <=> LysW-L-glutamate. L-Glutamate + alpha-Aminoadipate carrier protein LysW + ATP <=> LysW-L-glutamate + ADP + Orthophosphate (R10929, EC 6.3.2.60). Catalysed by glutamate---[amino group carrier protein] ligase: lysX (EFA46_004295), lysX (EFA46_005465).
(2) LysW-L-glutamate <=> LysW-L-glutamyl 5-phosphate. LysW-L-glutamate + ATP <=> LysW-L-glutamyl 5-phosphate + ADP (R10930, EC 2.7.2.19). Catalysed by [amino group carrier protein]-L-2-aminoadipate/L-glutamate 6-kinase: EFA46_005460.
(3) LysW-L-glutamyl 5-phosphate <=> LysW-L-glutamate 5-semialdehyde. LysW-L-glutamyl 5-phosphate + NADPH + H+ <=> LysW-L-glutamate 5-semialdehyde + NADP+ + Orthophosphate (R10931, EC 1.2.1.106). Catalysed by [amino group carrier protein]-6-phospho-L-2-aminoadipate/5-phospho-L-glutamate reductase: EFA46_004290.
(4) LysW-L-glutamate 5-semialdehyde <=> LysW-L-ornithine. LysW-L-glutamate 5-semialdehyde + L-Glutamate <=> LysW-L-ornithine + 2-Oxoglutarate (R10932, EC 2.6.1.-). Catalysed by [amino-group carrier protein]-gamma-(L-lysyl/L-ornithyl)-L-glutamate aminotransferase: EFA46_004285.
(5) LysW-L-ornithine <=> L-Ornithine. LysW-L-ornithine + H2O <=> L-Ornithine + alpha-Aminoadipate carrier protein LysW (R10933, EC 3.5.1.132). Catalysed by [amino group carrier protein]-lysine/ornithine hydrolase: EFA46_004280.

## Galactonate degradation, De Ley-Doudoroff pathway, galactonate => glycerate-3P (module M00552, complete in this genome)
(1) D-Galactonate <=> 2-Dehydro-3-deoxy-D-galactonate. D-Galactonate <=> 2-Dehydro-3-deoxy-D-galactonate + H2O (R03033, EC 4.2.1.140, 4.2.1.6). Catalysed by galactonate dehydratase: dgoD (EFA46_010630), EFA46_011070; gluconate/galactonate dehydratase: EFA46_006425, EFA46_011035.
(2) 2-Dehydro-3-deoxy-D-galactonate <=> 2-Dehydro-3-deoxy-6-phospho-D-galactonate. Reaction R03387. No gene is listed for this step.
(3) 2-Dehydro-3-deoxy-6-phospho-D-galactonate <=> D-Glyceraldehyde 3-phosphate. 2-Dehydro-3-deoxy-6-phospho-D-galactonate <=> Pyruvate + D-Glyceraldehyde 3-phosphate (R01064, EC 4.1.2.55). Catalysed by 2-dehydro-3-deoxy-phosphogluconate/2-dehydro-3-deoxy-6-phosphogalactonate aldolase: EFA46_002150.
(4) D-Glyceraldehyde 3-phosphate <=> 3-Phospho-D-glyceroyl phosphate. Reaction R01061 (gap, EFA46_004935), as in step 5 of module M00003. Alternatively: Reaction R01063 (EFA46_004935), as in step 5 of module M00003.
(5) 3-Phospho-D-glyceroyl phosphate <=> 3-Phospho-D-glycerate. Reaction R01512 (EFA46_004925), as in step 4 of module M00003.

## Molybdenum cofactor biosynthesis, GTP => molybdenum cofactor (module M00880, complete in this genome)
(1) GTP <=> (8S)-3',8-Cyclo-7,8-dihydroguanosine 5'-triphosphate. GTP + S-Adenosyl-L-methionine + Reduced acceptor <=> (8S)-3',8-Cyclo-7,8-dihydroguanosine 5'-triphosphate + 5'-Deoxyadenosine + L-Methionine + Acceptor (R09394, EC 4.1.99.22). Catalysed by GTP 3',8-cyclase: moaA (EFA46_008500).
(2) (8S)-3',8-Cyclo-7,8-dihydroguanosine 5'-triphosphate <=> Precursor Z. (8S)-3',8-Cyclo-7,8-dihydroguanosine 5'-triphosphate + H2O <=> Precursor Z + Diphosphate (R11372, EC 4.6.1.17). Catalysed by cyclic pyranopterin monophosphate synthase: moaC (EFA46_010535).
(3) Precursor Z <=> Molybdopterin. Precursor Z + 2 Thiocarboxy-[sulfur-carrier protein] <=> Molybdopterin + 2 Sulfur-carrier protein (R09395, EC 2.8.1.12). Catalysed by molybdopterin synthase catalytic subunit: EFA46_002455.
(4) Molybdopterin <=> Adenylated molybdopterin. ATP + Molybdopterin <=> Diphosphate + Adenylated molybdopterin (R09726, EC 2.7.7.75). Catalysed by molybdopterin adenylyltransferase: EFA46_001690.
(5) Adenylated molybdopterin <=> Molybdoenzyme molybdenum cofactor. Adenylated molybdopterin + Molybdate <=> Molybdoenzyme molybdenum cofactor + AMP + H2O (R09735, EC 2.10.1.1). Catalysed by molybdopterin molybdotransferase: EFA46_001165, EFA46_001170.

## Adenine ribonucleotide biosynthesis, IMP => ADP,ATP (module M00049, complete in this genome)
(1) IMP <=> N6-(1,2-Dicarboxyethyl)-AMP. GTP + IMP + L-Aspartate <=> GDP + Orthophosphate + N6-(1,2-Dicarboxyethyl)-AMP (R01135, EC 6.3.4.4). Catalysed by adenylosuccinate synthase: EFA46_009245.
(2) N6-(1,2-Dicarboxyethyl)-AMP <=> AMP. N6-(1,2-Dicarboxyethyl)-AMP <=> Fumarate + AMP (R01083, EC 4.3.2.2). Catalysed by adenylosuccinate lyase: purB.
